A KEGG organism pathway
Organism: Leclercia sp. LSNIH1 (Prokaryotes > Bacteria > Enterobacteria > Leclercia)
Genes are placed on KEGG's reference pathway by orthology. The organism may not use every step.

[Genes]
  C2U54_15180: endonuclease III [K10773; EC 3.2.2.-, 4.2.99.18]
  C2U54_22370: uracil-DNA glycosylase [K03648; EC 3.2.2.27]
  C2U54_00575: A/G-specific adenine glycosylase [K03575; EC 3.2.2.31]
  C2U54_05430: DNA-formamidopyrimidine glycosylase [K10563; EC 3.2.2.23, 4.2.99.18]
  C2U54_11355: endonuclease VIII [K05522; EC 3.2.2.-, 4.2.99.18]
  C2U54_19945: DNA-3-methyladenine glycosylase 2 [K01247; EC 3.2.2.21]
  C2U54_05800: DNA-3-methyladenine glycosylase I [K01246; EC 3.2.2.20]
  C2U54_01055: G/U mismatch-specific DNA glycosylase [K03649; EC 3.2.2.28]
  C2U54_14555: exodeoxyribonuclease III [K01142; EC 3.1.11.2]
  C2U54_20365: deoxyribonuclease IV [K01151; EC 3.1.21.2]
  C2U54_04565: DNA polymerase I [K02335; EC 2.7.7.7]
  C2U54_00160: single-stranded-DNA-specific exonuclease RecJ [K07462; EC 3.1.-.-]
  C2U54_05285: NAD-dependent DNA ligase LigB [K01972; EC 6.5.1.2]
  ligA (C2U54_21670): DNA ligase [K01972; EC 6.5.1.2]

Name of this pathway: Base excision repair - Leclercia sp. LSNIH1
KEGG pathway lei03410
Class: Genetic Information Processing > Replication and repair
